One subsystem of BovataMiyake (maureencarey/paradigm), a genome-scale metabolic model of an organism or community that the file does not name: 7 reactions and 6 genes.
The model file names no subsystems; reactions are grouped by the subsystem or pathway that their identifiers have in BiGG, VMH, KEGG or MetaCyc, so a group may be only a fragment of its pathway.

1. Carbamoyl-phosphate synthase (glutamine-hydrolysing), EC 6.3.5.5
   2 ATP + L-Glutamine + H2O + Bicarbonate => 2 ADP + Carbamoyl phosphate + L-Glutamate + 2 H+ + Phosphate  (cytoplasm)
   Genes: BOVATA_007880-t37_1-p1

2. L-Arginine,NADPH:oxygen oxidoreductase (N-(omega)-hydroxyarginine-forming), EC 1.14.13.39
   L-Arginine + H+ + NADPH + O2 => H2O + NADP+ + N-(omega)-Hydroxyarginine  (cytoplasm)
   Genes: BOVATA_022440-t37_1-p1

3. N-(omega)-Hydroxyarginine,NADPH:oxygen oxidoreductase (nitric-oxide-forming), EC 1.14.13.39
   H+ + NADPH + 2 N-(omega)-Hydroxyarginine + 2 O2 => 2 L-Citrulline + 2 H2O + NADP+ + 2 Nitric oxide  (cytoplasm)
   Genes: BOVATA_022440-t37_1-p1

4. Nitric-oxide synthase, EC 1.14.13.39
   L-Arginine + NADPH + O2 => L-Citrulline + 2 H+ + NADP+ + Nitric oxide  (cytoplasm)
   Genes: BOVATA_022440-t37_1-p1

5. Aminopeptidase (pro-gly)
   H2O + L-Prolinylglycine => Glycine + L-Proline  (cytoplasm)
   Genes: BOVATA_011190-t37_1-p1 or BOVATA_029660-t37_1-p1

6. Amidase, EC 3.5.1.4
   4 Guanidinobutanamide + H2O => 4 Guanidinobutanoate + Ammonium  (cytoplasm)
   Genes: BOVATA_000260-t37_1-p1

7. Deoxyhypusine synthase  cytosolicmitochondrial
   H2O [cytoplasm] + Ubiquinone 6 [mitochondrion] + Spermidine [cytoplasm] => 1 3 Diaminopropane [cytoplasm] + 4-Aminobutanal [cytoplasm] + Ubiquinol 6 [mitochondrion]
   Genes: BOVATA_025490-t37_1-p1

Genes: BOVATA_007880-t37_1-p1, BOVATA_022440-t37_1-p1, BOVATA_011190-t37_1-p1, BOVATA_029660-t37_1-p1, BOVATA_000260-t37_1-p1, BOVATA_025490-t37_1-p1

Subsystem: Arginine and proline metabolism